Pathway: Biosynthesis of various plant secondary metabolites - Paenibacillus sp. FSL R7-0331
KEGG pathway paee00999
Organism: Paenibacillus sp. FSL R7-0331 (Prokaryotes > Bacteria > Bacilli > Paenibacillus)
The steps and any description are KEGG's general ones. This genome's genes are matched to them by orthology.
Class: Metabolism > Biosynthesis of other secondary metabolites

## Reactions
  L-Methionine => S-Adenosyl-L-methionine. Orthophosphate + Diphosphate + S-Adenosyl-L-methionine <=> ATP + L-Methionine + H2O (R00177, EC 2.5.1.6). Catalysed by S-adenosylmethionine synthetase: R70331_29225.
  cis-beta-D-Glucosyl-2-hydroxycinnamate => cis-2-Hydroxycinnamate. cis-beta-D-Glucosyl-2-hydroxycinnamate + H2O <=> cis-2-Hydroxycinnamate + D-Glucose (R04998, EC 3.2.1.21). Catalysed by beta-glucosidase: R70331_01010, R70331_07820, R70331_08335, R70331_08350, R70331_11695, R70331_13720, R70331_22970.
  3-Dehydroshikimate => 3,5-Dehydroshikimate. 3-Dehydroshikimate + NADP+ <=> 3,5-Dehydroshikimate + NADPH + H+ (R12885, EC 1.1.1.25). Catalysed by shikimate dehydrogenase: R70331_08450.
